Tyrosine metabolism - Leptospira interrogans serovar Lai IPAV
KEGG pathway lie00350
Organism: Leptospira interrogans serovar Lai IPAV (Prokaryotes > Bacteria > Spirochaetota > Leptospira)
Genes are placed on KEGG's reference pathway by orthology. The organism may not use every step.
Class: Metabolism > Amino acid metabolism

Reactions
L-Tyrosine <=> 3-(4-Hydroxyphenyl)pyruvate. L-Tyrosine + 2-Oxoglutarate <=> 3-(4-Hydroxyphenyl)pyruvate + L-Glutamate (R00734, EC 2.6.1.1, 2.6.1.9). Catalysed by aspartate aminotransferase: LIF_A1730; histidinol-phosphate aminotransferase: hisC (LIF_A0957).
